One subsystem of Bacteroides sp. 2_2_4 (cgj-tang/MAMBO_MCMC_run), a genome-scale metabolic model of Bacteroides sp.: 4 reactions and 1 gene.
The model file names no subsystems; reactions are grouped by the subsystem or pathway that their identifiers have in BiGG, VMH, KEGG or MetaCyc, so a group may be only a fragment of its pathway.

- 5-amino-1-(5-phospho-D-ribosyl)imidazole-4-carboxylate + proton → 5-amino-1-(5-phospho-D-ribosyl)imidazole + carbon dioxide in the cytosol. 5aizc decarboxylase (EC 4.1.1.21), encoded by 0000000.0.peg.402 [g25].
- 5-Hydroxy-2-oxo-4-ureido-2,5-dihydro-1H-imidazole-5-carboxylate + proton → (R)-Allantoin + carbon dioxide in the cytosol. R06605 (unclear reaction, KEGG), no gene assigned.
- 5-Hydroxy-2-oxo-4-ureido-2,5-dihydro-1H-imidazole-5-carboxylate + proton → Allantoin + carbon dioxide in the cytosol. 2-oxo-4-hydroxy-4-carboxy-5-ureidoimidazoline decarboxylase (EC 4.1.1.97), no gene assigned.
- 5-Hydroxyisourate + Water ⇌ Allantoin + carbon dioxide in the cytosol. RE3352 (EC 1.1.1.184), no gene assigned.

Subsystem: Purine catabolism